# Toluene degradation - Hymenobacter sp. DG25B
KEGG pathway hyd00623
Organism: Hymenobacter sp. DG25B (Prokaryotes > Bacteria > Bacteroidota > Hymenobacter)
Derived from the reference map by orthology, which does not show that the pathway is active here.
Class: Metabolism > Xenobiotics biodegradation and metabolism

[Reactions]
  3-Chloro-2-methyldienelactone => 3-Chloro-2-methylmaleylacetate. 3-Chloro-2-methyldienelactone + H2O <=> 3-Chloro-2-methylmaleylacetate (R09220, EC 3.1.1.45). Catalysed by carboxymethylenebutenolidase: PK28_11500.
  2-Chloro-5-methyl-cis-dienelactone => 2-Chloro-5-methylmaleylacetate. 2-Chloro-5-methyl-cis-dienelactone + H2O <=> 2-Chloro-5-methylmaleylacetate (R09222, EC 3.1.1.45). Catalysed by carboxymethylenebutenolidase: PK28_11500.
